Transport in Bacillus subtilis subsp. subtilis str. 168 (part 1 of 2)
Subsystem of bsub (cdanielmachado/carveme), a genome-scale metabolic model of Bacillus subtilis subsp. subtilis str. 168. It holds 187 reactions and 225 genes.
The model file names no subsystems; reactions are grouped by the subsystem or pathway that their identifiers have in BiGG, VMH, KEGG or MetaCyc, so a group may be only a fragment of its pathway.

1. 2  hydroxymethyl phenol transport inout via proton symport
   2 Hydroxymethyl phenol [extracellular space] + H+ [extracellular space] <-> 2 Hydroxymethyl phenol [cytosol] + H+ [cytosol]

2. 2 Phosphoglycolate transport inout via proton symport
   2-Phosphoglycolate [extracellular space] + H+ [extracellular space] <-> 2-Phosphoglycolate [cytosol] + H+ [cytosol]

3. 3  AMP transport inout via proton symport
   3 AMP [extracellular space] + H+ [extracellular space] -> 3 AMP [cytosol] + H+ [cytosol]

4. 3  CMP transport in via proton symport
   3 CMP [extracellular space] + H+ [extracellular space] -> 3 CMP [cytosol] + H+ [cytosol]

5. 3  UMP transport in via proton symport
   3 UMP [extracellular space] + H+ [extracellular space] -> 3 UMP [cytosol] + H+ [cytosol]

6. Trans-4-Hydroxy-L-proline transport (transport mechanism unknown - evidence from biolog data)
   Trans 4 Hydroxy L proline [extracellular space] <-> Trans 4 Hydroxy L proline [cytosol]

7. 5-Dehydro-D-gluconate transport (transport mechanism unknown - evidence from biolog data)
   5-Dehydro-D-gluconate [extracellular space] <-> 5-Dehydro-D-gluconate [cytosol]

8. L arabinitol transport via passive diffusion
   L Arabinitol [extracellular space] <-> L Arabinitol [cytosol]

9. N-Acetyl-D-glucosamine transport via PEP:Pyr PTS
   N-Acetyl-D-glucosamine [extracellular space] + Phosphoenolpyruvate [cytosol] -> N-Acetyl-D-glucosamine 6-phosphate [cytosol] + Pyruvate [cytosol]
   Genes: crh [BSU34740] or (ypqE [BSU22230] and crh [BSU34740]) or (nagP [BSU07700] and ptsH [BSU13900] and ptsI [BSU13910])

10. Galactose transport via PTS
   D-Galactose [extracellular space] + Phosphoenolpyruvate [cytosol] <-> D-Galactose 6-phosphate [cytosol] + Pyruvate [cytosol]
   Genes: crh [BSU34740]

11. Adenosine transport in via proton symport
   Adenosine [extracellular space] + H+ [extracellular space] -> Adenosine [cytosol] + H+ [cytosol]
   Genes: yxlA [BSU38710]

12. Dipeptide transport via ABC system ala-gln
   Ala-Gln [extracellular space] + ATP [cytosol] + H2O [cytosol] -> ADP [cytosol] + Ala-Gln [cytosol] + H+ [cytosol] + Phosphate [cytosol]
   Genes: dtpT [BSU03670]

13. Dipeptide transport via ABC system ala-gly
   L-alanylglycine [extracellular space] + ATP [cytosol] + H2O [cytosol] -> ADP [cytosol] + L-alanylglycine [cytosol] + H+ [cytosol] + Phosphate [cytosol]
   Genes: dtpT [BSU03670]

14. Dipeptide transport via ABC system ala-his
   Ala-His [extracellular space] + ATP [cytosol] + H2O [cytosol] -> ADP [cytosol] + Ala-His [cytosol] + H+ [cytosol] + Phosphate [cytosol]
   Genes: dtpT [BSU03670]

15. Dipeptide transport via ABC system ala-leu
   Ala-Leu [extracellular space] + ATP [cytosol] + H2O [cytosol] -> ADP [cytosol] + Ala-Leu [cytosol] + H+ [cytosol] + Phosphate [cytosol]
   Genes: dtpT [BSU03670]

16. Dipeptide transport via ABC system ala-thr
   Ala-L-Thr-L [extracellular space] + ATP [cytosol] + H2O [cytosol] -> ADP [cytosol] + Ala-L-Thr-L [cytosol] + H+ [cytosol] + Phosphate [cytosol]
   Genes: dtpT [BSU03670]

17. L-alanine transport via ABC system
   L-Alanine [extracellular space] + ATP [cytosol] + H2O [cytosol] -> ADP [cytosol] + L-Alanine [cytosol] + H+ [cytosol] + Phosphate [cytosol]
   Genes: skfE [BSU01950] or nupQ [BSU31570] or yxeO [BSU39480]

18. Arbutin transport via PEPPyr PTS
   Arbutin [extracellular space] + Phosphoenolpyruvate [cytosol] -> Arbutin 6-phosphate [cytosol] + Pyruvate [cytosol]
   Genes: crh [BSU34740] or (ptsH [BSU13900] and ptsI [BSU13910] and bglP [BSU39270])

19. L-arabinose transport via ABC system, EC 3.6.3.17
   L-Arabinose [extracellular space] + ATP [cytosol] + H2O [cytosol] -> ADP [cytosol] + L-Arabinose [cytosol] + H+ [cytosol] + Phosphate [cytosol]
   Genes: araQ [BSU28730] and araP [BSU28740] and araN [BSU28750]

20. L-arabinose transport via proton symport
   L-Arabinose [extracellular space] + H+ [extracellular space] -> L-Arabinose [cytosol] + H+ [cytosol]
   Genes: frlN [BSU32590] or araE [BSU33960]

21. L-aspartate transport via ABC system, EC 3.6.3.21
   L-Aspartate [extracellular space] + ATP [cytosol] + H2O [cytosol] -> ADP [cytosol] + L-Aspartate [cytosol] + H+ [cytosol] + Phosphate [cytosol]
   Genes: skfE [BSU01950] or yjkB [BSU12250] or yxeO [BSU39480]

22. Beta Alanine transport in via proton symport
   Beta-Alanine [extracellular space] + H+ [extracellular space] -> Beta-Alanine [cytosol] + H+ [cytosol]
   Genes: gabP [BSU06310]

23. Biotin ABC transporter
   ATP [cytosol] + Biotin [extracellular space] + H2O [cytosol] -> ADP [cytosol] + Biotin [cytosol] + H+ [cytosol] + Phosphate [cytosol]
   Genes: ecfA [BSU01450] and ecfAB [BSU01460] and ecfT [BSU01470] and bioY [BSU10370]

24. Butanesulfonate transport via ABC system
   ATP [cytosol] + Butanesulfonate [extracellular space] + H2O [cytosol] -> ADP [cytosol] + Butanesulfonate [cytosol] + H+ [cytosol] + Phosphate [cytosol]
   Genes: ssuB [BSU08830] and ssuA [BSU08840] and ssuC [BSU08850]

25. Cadmium transport out via ABC system, EC 3.6.3.3, 3.6.3.46
   ATP [cytosol] + Cadmium [cytosol] + H2O [cytosol] -> ADP [cytosol] + Cadmium [extracellular space] + H+ [cytosol] + Phosphate [cytosol]
   Genes: pfeT [BSU13850] or cadA [BSU33490]

26. Cadminum transport out via antiport
   Cadmium [cytosol] + H+ [extracellular space] + Potassium [extracellular space] -> Cadmium [extracellular space] + H+ [cytosol] + Potassium [cytosol]
   Genes: czcD [BSU26650]

27. Potassium transport via uniport (facilitated diffusion)
   Potassium [extracellular space] <-> Potassium [cytosol]
   Genes: kbfO [BSU31322]

28. Choline transport via ABC system
   ATP [cytosol] + Choline [extracellular space] + H2O [cytosol] -> ADP [cytosol] + Choline [cytosol] + H+ [cytosol] + Phosphate [cytosol]
   Genes: ycbN [BSU02570] or yjkB [BSU12250] or (yjkB [BSU12250] and yybJ [BSU40620]) or (opuBD [BSU33700] and opuBC [BSU33710] and opuBB [BSU33720] and opuBA [BSU33730]) or (opuCD [BSU33800] and opuCC [BSU33810] and opuCB [BSU33820] and opuCA [BSU33830])

29. Choline sulfate transport in via ABC system
   ATP [cytosol] + Choline sulfate [extracellular space] + H2O [cytosol] -> ADP [cytosol] + Choline sulfate [cytosol] + H+ [cytosol] + Phosphate [cytosol]
   Genes: yjkB [BSU12250] or (opuCD [BSU33800] and opuCC [BSU33810] and opuCB [BSU33820] and opuCA [BSU33830])

30. Citrate transport in via Mn complex
   Citrate [extracellular space] + H+ [extracellular space] + Manganese [extracellular space] -> Citrate [cytosol] + H+ [cytosol] + Manganese [cytosol]
   Genes: citM [BSU07610]

31. Citrate transport in via Ni complex
   Citrate [extracellular space] + H+ [extracellular space] + Nickel [extracellular space] -> Citrate [cytosol] + H+ [cytosol] + Nickel [cytosol]
   Genes: citM [BSU07610]

32. Chromate transport out via proton antiport
   Chromate [cytosol] + H+ [extracellular space] -> Chromate [extracellular space] + H+ [cytosol]
   Genes: chrB [BSU36120] or chrA [BSU36130]

33. Cytosine transport in via proton symport
   Cytosine [extracellular space] + H+ [extracellular space] -> Cytosine [cytosol] + H+ [cytosol]
   Genes: yxlA [BSU38710]

34. L-cysteine transport via ABC system, EC 3.6.3.21
   ATP [cytosol] + L-Cysteine [extracellular space] + H2O [cytosol] -> ADP [cytosol] + L-Cysteine [cytosol] + H+ [cytosol] + Phosphate [cytosol]
   Genes: skfE [BSU01950] or yxeO [BSU39480] or (yxeN [BSU39490] and yxeM [BSU39500])

35. Cytidine transport in via proton symport
   Cytidine [extracellular space] + H+ [extracellular space] -> Cytidine [cytosol] + H+ [cytosol]
   Genes: yutK [BSU32180] or nupG [BSU39020] or nupC [BSU39410]

36. Copper export via ATPase, EC 3.6.3.4
   ATP [cytosol] + Copper [cytosol] + H2O [cytosol] -> ADP [cytosol] + Copper [extracellular space] + H+ [cytosol] + Phosphate [cytosol]
   Genes: cutJ [BSU03950] or copA [BSU33500]

37. D-alanine transport via proton symport
   D-Alanine [extracellular space] + H+ [extracellular space] -> D-Alanine [cytosol] + H+ [cytosol]
   Genes: ybxG [BSU02060] or glnT [BSU02420] or ydgF [BSU05620] or yflA [BSU07750] or alsT [BSU18120] or alaP [BSU27810]

38. Dodecanoate transport via proton symport
   Dodecanoate (n-C12:0) [periplasm] + H+ [periplasm] -> Dodecanoate (n-C12:0) [cytosol] + H+ [cytosol]

39. Dextrin transport in via proton symport
   Dextrin [extracellular space] + H+ [extracellular space] -> Dextrin [cytosol] + H+ [cytosol]

40. Dipeptide transport via ABC system  ala asp
   Ala L asp L [extracellular space] + ATP [cytosol] + H2O [cytosol] -> ADP [cytosol] + Ala L asp L [cytosol] + H+ [cytosol] + Phosphate [cytosol]
   Genes: dtpT [BSU03670] or (dppB [BSU12930] and dppC [BSU12940] and dppD [BSU12950] and dppE [BSU12960])

41. Dipeptide transport via ABC system  gly glu
   ATP [cytosol] + Gly glu L [extracellular space] + H2O [cytosol] -> ADP [cytosol] + Gly glu L [cytosol] + H+ [cytosol] + Phosphate [cytosol]
   Genes: dtpT [BSU03670] or (dppB [BSU12930] and dppC [BSU12940] and dppD [BSU12950] and dppE [BSU12960])

42. Dipeptide transport via ABC system  met ala
   ATP [cytosol] + H2O [cytosol] + Met L ala L C8H16N2O3S [extracellular space] -> ADP [cytosol] + H+ [cytosol] + Met L ala L C8H16N2O3S [cytosol] + Phosphate [cytosol]
   Genes: dtpT [BSU03670] or (dppB [BSU12930] and dppC [BSU12940] and dppD [BSU12950] and dppE [BSU12960])

43. Dipeptide transport via ABC system  gly asp
   ATP [cytosol] + Gly asp L [extracellular space] + H2O [cytosol] -> ADP [cytosol] + Gly asp L [cytosol] + H+ [cytosol] + Phosphate [cytosol]
   Genes: dtpT [BSU03670] or (dppB [BSU12930] and dppC [BSU12940] and dppD [BSU12950] and dppE [BSU12960])

44. Dipeptide transport via ABC system  gly pro L
   ATP [cytosol] + Gly pro L C7H12N2O3 [extracellular space] + H2O [cytosol] -> ADP [cytosol] + Gly pro L C7H12N2O3 [cytosol] + H+ [cytosol] + Phosphate [cytosol]
   Genes: dtpT [BSU03670] or (dppB [BSU12930] and dppC [BSU12940] and dppD [BSU12950] and dppE [BSU12960])

45. Dipeptide transport via ABC system  cgly
   ATP [cytosol] + Cys Gly [extracellular space] + H2O [cytosol] -> ADP [cytosol] + Cys Gly [cytosol] + H+ [cytosol] + Phosphate [cytosol]
   Genes: dtpT [BSU03670] or (dppB [BSU12930] and dppC [BSU12940] and dppD [BSU12950] and dppE [BSU12960])

46. Dipeptide transport via ABC system  ala glu
   Ala L glu L [extracellular space] + ATP [cytosol] + H2O [cytosol] -> ADP [cytosol] + Ala L glu L [cytosol] + H+ [cytosol] + Phosphate [cytosol]
   Genes: dtpT [BSU03670] or (dppB [BSU12930] and dppC [BSU12940] and dppD [BSU12950] and dppE [BSU12960])

47. Dipeptide transport via ABC system  gly asn
   ATP [cytosol] + Gly asn L [extracellular space] + H2O [cytosol] -> ADP [cytosol] + Gly asn L [cytosol] + H+ [cytosol] + Phosphate [cytosol]
   Genes: dtpT [BSU03670] or (dppB [BSU12930] and dppC [BSU12940] and dppD [BSU12950] and dppE [BSU12960])

48. D-serine transport via proton symport
   H+ [extracellular space] + D-Serine [extracellular space] -> H+ [cytosol] + D-Serine [cytosol]
   Genes: ybxG [BSU02060] or ydgF [BSU05620] or yflA [BSU07750]

49. Ethanolamine transport inout via proton symport
   Ethanolamine [extracellular space] + H+ [extracellular space] -> Ethanolamine [cytosol] + H+ [cytosol]
   Genes: yxeR [BSU39450]

50. Ethanesulfonate transport via ABC system
   ATP [cytosol] + Ethanesulfonate [extracellular space] + H2O [cytosol] -> ADP [cytosol] + Ethanesulfonate [cytosol] + H+ [cytosol] + Phosphate [cytosol]
   Genes: ssuB [BSU08830] and ssuA [BSU08840] and ssuC [BSU08850]

51. Iron (II) transport via ABC system
   ATP [cytosol] + Fe2+ [extracellular space] + H2O [cytosol] -> ADP [cytosol] + Fe2+ [cytosol] + H+ [cytosol] + Phosphate [cytosol]
   Genes: yhfQ [BSU10330] or der [BSU22840] or (feuC [BSU01610] and feuB [BSU01620] and feuA [BSU01630])

52. Iron (III) transport via ABC system, EC 3.6.3.30
   ATP [cytosol] + Iron (Fe3+) [extracellular space] + H2O [cytosol] -> ADP [cytosol] + Iron (Fe3+) [cytosol] + H+ [cytosol] + Phosphate [cytosol]
   Genes: ylmA [BSU15340] or ytlC [BSU30610]

53. Ferric iron uptake, plasma membrane
   Iron (Fe3+) [extracellular space] <-> Iron (Fe3+) [cytosol]
   Genes: efeB [BSU38260] and efeM [BSU38270] and efeU [BSU38280]

54. Iron  III  dicitrate transport via ABC system
   ATP [cytosol] + 2 Citrate [extracellular space] + Iron (Fe3+) [extracellular space] + H2O [cytosol] -> ADP [cytosol] + 2 Citrate [cytosol] + Iron (Fe3+) [cytosol] + H+ [cytosol] + Phosphate [cytosol]
   Genes: sxzY [BSU08440] and sxzZ [BSU08450] and sxzA [BSU08460]

55. Formate transport in via proton symport
   Formate [extracellular space] + H+ [extracellular space] -> Formate [cytosol] + H+ [cytosol]
   Genes: yrhG [BSU27200]

56. D-fructose transport via PEP:Pyr PTS
   D-Fructose [extracellular space] + Phosphoenolpyruvate [cytosol] -> D-Fructose 1-phosphate [cytosol] + Pyruvate [cytosol]
   Genes: crh [BSU34740] or (ptsH [BSU13900] and ptsI [BSU13910] and fruA [BSU14400]) or (ptsH [BSU13900] and ptsI [BSU13910] and levG [BSU27040] and levF [BSU27050] and levE [BSU27060] and levD [BSU27070])

57. Fumarate reversible transport via symport
   Fumarate [extracellular space] + H+ [extracellular space] -> Fumarate [cytosol] + H+ [cytosol]
   Genes: dctP [BSU04470] or maeS [BSU07570]

58. Galactarate transport in via proton symport
   D Galactarate [extracellular space] + H+ [extracellular space] -> D Galactarate [cytosol] + H+ [cytosol]
   Genes: gudP [BSU02480]

59. Galactitol transport via PEP:Pyr PTS
   Galactitol [extracellular space] + Phosphoenolpyruvate [cytosol] -> Galactitol 1-phosphate [cytosol] + Pyruvate [cytosol]
   Genes: crh [BSU34740]

60. D-galacturonate transport via proton symport, reversible
   D-Galacturonate [extracellular space] + H+ [extracellular space] -> D-Galacturonate [cytosol] + H+ [cytosol]
   Genes: exuT [BSU12360] or yybO [BSU40570]

61. D galactose transport in via proton symport
   D-Galactose [extracellular space] + H+ [extracellular space] -> D-Galactose [cytosol] + H+ [cytosol]
   Genes: araE [BSU33960]

62. D-glucosamine transport via PEP:Pyr PTS
   D-Glucosamine [extracellular space] + Phosphoenolpyruvate [cytosol] -> D-Glucosamine 6-phosphate [cytosol] + Pyruvate [cytosol]
   Genes: crh [BSU34740] or (gamP [BSU02350] and ptsH [BSU13900] and ptsI [BSU13910])

63. D gluconate transport via proton symport
   D Gluconate [extracellular space] + H+ [extracellular space] -> D Gluconate [cytosol] + H+ [cytosol]
   Genes: yojA [BSU19520] or gntP [BSU40070]

64. D-glucuronate transport via proton symport, reversible
   D-Glucuronate [extracellular space] + H+ [extracellular space] -> D-Glucuronate [cytosol] + H+ [cytosol]
   Genes: exuT [BSU12360] or yybO [BSU40570]

65. D-glucose transport via ABC system, EC 3.6.3.17
   ATP [cytosol] + D-Glucose [extracellular space] + H2O [cytosol] -> ADP [cytosol] + D-Glucose [cytosol] + H+ [cytosol] + Phosphate [cytosol]
   Genes: lplC [BSU07120] or (lplC [BSU07120] and frlN [BSU32590])

66. D-glucose transport via PEP:Pyr PTS
   D-Glucose [extracellular space] + Phosphoenolpyruvate [cytosol] -> D-Glucose 6-phosphate [cytosol] + Pyruvate [cytosol]
   Genes: crh [BSU34740] or (ypqE [BSU22230] and crh [BSU34740]) or (glcU [BSU03920] and ypqE [BSU22230] and crh [BSU34740]) or (ptsG [BSU13890] and ptsH [BSU13900] and ptsI [BSU13910])

67. L-glutamine transport via ABC system, EC 3.6.3.21
   ATP [cytosol] + L-Glutamine [extracellular space] + H2O [cytosol] -> ADP [cytosol] + L-Glutamine [cytosol] + H+ [cytosol] + Phosphate [cytosol]
   Genes: skfE [BSU01950] or yclH [BSU03730] or yxeO [BSU39480] or (tcyC [BSU03590] and tcyB [BSU03600] and tcyA [BSU03610]) or (glnQ [BSU27430] and glnH [BSU27440] and glnM [BSU27450] and glnP [BSU27460])

68. L-glutamate transport via ABC system, EC 3.6.3.21
   ATP [cytosol] + L-Glutamate [extracellular space] + H2O [cytosol] -> ADP [cytosol] + L-Glutamate [cytosol] + H+ [cytosol] + Phosphate [cytosol]
   Genes: skfE [BSU01950] or ycbN [BSU02570] or yjkB [BSU12250] or yxeO [BSU39480]

69. L glutamate transport via proton symport  reversible
   L-Glutamate [extracellular space] + H+ [extracellular space] -> L-Glutamate [cytosol] + H+ [cytosol]
   Genes: gltP [BSU02340] or gltT [BSU10220]

70. Na+/glutamate symport
   L-Glutamate [extracellular space] + Sodium [extracellular space] -> L-Glutamate [cytosol] + Sodium [cytosol]
   Genes: tcyP [BSU09130] or gltT [BSU10220]

71. Glycerol 3 phosphate transport in via proton symport
   Glycerol 3-phosphate [extracellular space] + H+ [extracellular space] -> Glycerol 3-phosphate [cytosol] + H+ [cytosol]
   Genes: glpT [BSU02140]

72. Glycine betaine transport via ABC system
   ATP [cytosol] + Glycine betaine [extracellular space] + H2O [cytosol] -> ADP [cytosol] + Glycine betaine [cytosol] + H+ [cytosol] + Phosphate [cytosol]
   Genes: ycbN [BSU02570] or yhaQ [BSU09890] or ylmA [BSU15340] or (yjkB [BSU12250] and yybJ [BSU40620]) or (opuAA [BSU02980] and opuAB [BSU02990] and opuAC [BSU03000]) or (opuCD [BSU33800] and opuCC [BSU33810] and opuCB [BSU33820] and opuCA [BSU33830])

73. Glycine betaine transport via proton symport, reversible
   Glycine betaine [extracellular space] + H+ [extracellular space] -> Glycine betaine [cytosol] + H+ [cytosol]
   Genes: opuD [BSU30070]

74. Sn-Glycerol 3-phosphate transport via ABC system, EC 3.6.3.20
   ATP [cytosol] + Glycerol 3-phosphate [extracellular space] + H2O [cytosol] -> ADP [cytosol] + Glycerol 3-phosphate [cytosol] + H+ [cytosol] + Phosphate [cytosol]
   Genes: frlM [BSU32580] or frlO [BSU32600]

75. Gly-Cys ABC transporters
   ATP [cytosol] + Gly-Cys [extracellular space] + H2O [cytosol] -> ADP [cytosol] + Gly-Cys [cytosol] + Phosphate [cytosol]
   Genes: dtpT [BSU03670]

76. Dipeptide transport via ABC system gly-gln
   ATP [cytosol] + Gly-Gln [extracellular space] + H2O [cytosol] -> ADP [cytosol] + Gly-Gln [cytosol] + H+ [cytosol] + Phosphate [cytosol]
   Genes: dtpT [BSU03670]

77. Tripeptide transport
   ATP [cytosol] + Glycine-glycine-glutamine tripeptide [extracellular space] + H2O [cytosol] -> ADP [cytosol] + Glycine-glycine-glutamine tripeptide [cytosol] + H+ [cytosol] + Phosphate [cytosol]
   Genes: dtpT [BSU03670]

78. Gly-Leu ABC transporters
   ATP [cytosol] + Gly-Leu [extracellular space] + H2O [cytosol] -> ADP [cytosol] + Gly-Leu [cytosol] + Phosphate [cytosol]
   Genes: dtpT [BSU03670]

79. Dipeptide transport via ABC system gly-met
   ATP [cytosol] + Gly-Met [extracellular space] + H2O [cytosol] -> ADP [cytosol] + Gly-Met [cytosol] + H+ [cytosol] + Phosphate [cytosol]
   Genes: dtpT [BSU03670]

80. Gly-Phe ABC transporters
   ATP [cytosol] + Gly-Phe [extracellular space] + H2O [cytosol] -> ADP [cytosol] + Gly-Phe [cytosol] + Phosphate [cytosol]
   Genes: dtpT [BSU03670]

81. Gly-Try ABC transporters
   ATP [cytosol] + Gly-Tyr [extracellular space] + H2O [cytosol] -> ADP [cytosol] + Gly-Tyr [cytosol] + Phosphate [cytosol]
   Genes: dtpT [BSU03670]

82. Glutathione transport
   ATP [cytosol] + Reduced glutathione [extracellular space] + H2O [cytosol] -> ADP [cytosol] + Reduced glutathione [cytosol] + H+ [cytosol] + Phosphate [cytosol]
   Genes: ettA [BSU07370] or yxeN [BSU39490] or (ettA [BSU07370] and appB [BSU11390]) or (yjkB [BSU12250] and yxeN [BSU39490])

83. Hexadecanoate transport via proton symport
   H+ [periplasm] + Hexadecanoate (n-C16:0) [periplasm] -> H+ [cytosol] + Hexadecanoate (n-C16:0) [cytosol]

84. Hexanesulfonate transport via ABC system
   ATP [cytosol] + H2O [cytosol] + Hexanesulfonate [extracellular space] -> ADP [cytosol] + H+ [cytosol] + Hexanesulfonate [cytosol] + Phosphate [cytosol]
   Genes: ssuB [BSU08830] and ssuA [BSU08840] and ssuC [BSU08850]

85. L-histidine transport via ABC system, EC 3.6.3.21
   ATP [cytosol] + H2O [cytosol] + L-Histidine [extracellular space] -> ADP [cytosol] + H+ [cytosol] + L-Histidine [cytosol] + Phosphate [cytosol]
   Genes: skfE [BSU01950] or yxeO [BSU39480]

86. L histidine reversible transport via proton symport
   H+ [extracellular space] + L-Histidine [extracellular space] -> H+ [cytosol] + L-Histidine [cytosol]
   Genes: ybgF [BSU02400] or hutM [BSU39390]

87. Hydroxymethl pyrimidine phosphate ABC transport
   4-Amino-5-hydroxymethyl-2-methylpyrimidine [extracellular space] + ATP [cytosol] + H2O [cytosol] -> 4-Amino-5-hydroxymethyl-2-methylpyrimidine [cytosol] + ADP [cytosol] + H+ [cytosol] + Phosphate [cytosol]
   Genes: (thiW [BSU13220] and thiV [BSU13230]) or (thiX [BSU13210] and thiW [BSU13220] and thiV [BSU13230])

88. Hydroquinone transport inout via proton symport
   H+ [extracellular space] + Hydroquinone [extracellular space] <-> H+ [cytosol] + Hydroquinone [cytosol]

89. L-isoleucine transport via ABC system
   ATP [cytosol] + H2O [cytosol] + L-Isoleucine [extracellular space] -> ADP [cytosol] + H+ [cytosol] + L-Isoleucine [cytosol] + Phosphate [cytosol]
   Genes: skfE [BSU01950] or nupQ [BSU31570] or yxeO [BSU39480]

90. L isoleucine reversible transport via proton symport
   H+ [extracellular space] + L-Isoleucine [extracellular space] -> H+ [cytosol] + L-Isoleucine [cytosol]
   Genes: brnQ [BSU26690] or braB [BSU29600] or (azlD [BSU26700] and azlC [BSU26710])

91. Inositol transport in via ABC transport
   ATP [cytosol] + H2O [cytosol] + Myo-Inositol [extracellular space] -> ADP [cytosol] + H+ [cytosol] + Myo-Inositol [cytosol] + Phosphate [cytosol]
   Genes: skfE [BSU01950]

92. Inositol transport in via proton symport
   H+ [extracellular space] + Myo-Inositol [extracellular space] -> H+ [cytosol] + Myo-Inositol [cytosol]
   Genes: iolT [BSU06230] or iolF [BSU39710]

93. Inosine transport in via proton symport
   H+ [extracellular space] + Inosine [extracellular space] -> H+ [cytosol] + Inosine [cytosol]
   Genes: yxlA [BSU38710]

94. Isethionate transport via ABC system
   ATP [cytosol] + H2O [cytosol] + Isethionate [extracellular space] -> ADP [cytosol] + H+ [cytosol] + Isethionate [cytosol] + Phosphate [cytosol]
   Genes: ssuB [BSU08830] and ssuA [BSU08840] and ssuC [BSU08850]